GCF_027687515.1 (pascalaldo/bigg_models_data): Murein Recycling
Organism: an organism or community that the file does not name
18 reactions and 11 genes.
The model file names no subsystems; reactions are grouped by the subsystem or pathway that their identifiers have in BiGG, VMH, KEGG or MetaCyc, so a group may be only a fragment of its pathway.

- N-Acetyl-D-glucosamine + ATP -> N-Acetyl-D-glucosamine 6-phosphate + ADP + H+ in the cytosol. N-acetylglucosamine kinase (EC 2.7.1.59), encoded by CLOINNGCF_027687515_07385.
- D-Alanyl-D-alanine + H2O -> 2 D-Alanine in the cytosol. D-alanine-D-alanine dipeptidase (EC 3.4.13.22), encoded by CLOINNGCF_027687515_14625.
- L-alanine-L-glutamate + H2O -> L-Alanine + L-Glutamate in the cytosol. L-alanyl-gamma-L-glutamate peptidase (EC 3.4.13.18), encoded by CLOINNGCF_027687515_12990 or CLOINNGCF_027687515_14610.
- H2O + Two disacharide linked murein units, pentapeptide crosslinked tetrapeptide (A2pm->D-ala) (middle of chain) -> Two linked disacharide pentapeptide and tetrapeptide murein units (uncrosslinked, middle of chain) in the periplasm. Murein D,D-endopeptidase (murein5px4p) (periplasm), encoded by CLOINNGCF_027687515_07725.
- H2O + Three disacharide linked murein units (tetrapeptide crosslinked tetrapeptide (A2pm->D-ala) & tetrapeptide corsslinked tetrapeptide (A2pm->D-ala)) (middle of chain) -> Three disacharide linked murein units (tetrapeptide crosslinked tetrapeptide (A2pm->D-ala), one uncrosslinked tetrapaptide) (middle of chain) in the periplasm. Murein D,D-endopeptidase (murein4px4px4p) (periplasm), encoded by CLOINNGCF_027687515_07725.
- Three disacharide linked murein units (tetrapeptide crosslinked tetrapeptide (A2pm->D-ala), one uncrosslinked tetrapaptide) (middle of chain) -> N-Acetyl-D-glucosamine(anhydrous)N-Acetylmuramyl-tetrapeptide + Two disacharide linked murein units, tetrapeptide corsslinked tetrapeptide (A2pm->D-ala) (middle of chain) in the periplasm. Murein lytic transglycosylase (murein4px4p4p) (periplasm), no gene assigned.
- N-Acetyl-D-glucosamine(anhydrous)N-Acetylmuramyl-tetrapeptide + H2O -> L-alanine-D-glutamate-meso-2,6-diaminoheptanedioate-D-alanine + N-Acetyl-D-glucosamine(anhydrous)N-Acetylmuramic acid in the periplasm. N-Acetyl-D-glucosamine(anhydrous)N-Acetylmuramyl-tetrapeptide amidase (periplasm), encoded by CLOINNGCF_027687515_18905.
- L-alanine-D-glutamate-meso-2,6-diaminoheptanedioate-D-alanine + H2O -> L-alanine-D-glutamate-meso-2,6-diaminoheptanedioate + D-Alanine in the periplasm. Tetrapeptide L,D-carboxypeptidase (periplasm), encoded by CLOINNGCF_027687515_07725.
- L-alanine-D-glutamate-meso-2,6-diaminoheptanedioate [periplasm] + ATP [cytosol] + H2O [cytosol] -> L-alanine-D-glutamate-meso-2,6-diaminoheptanedioate [cytosol] + ADP [cytosol] + H+ [cytosol] + Phosphate [cytosol]. Tripeptide (LalaDgluMdap) transport via ABC system (periplasm), encoded by CLOINNGCF_027687515_14055 or (CLOINNGCF_027687515_03330 and CLOINNGCF_027687515_03335 and CLOINNGCF_027687515_03345) or (CLOINNGCF_027687515_03330 and CLOINNGCF_027687515_03335 and CLOINNGCF_027687515_03345 and CLOINNGCF_027687515_14720).
- L-alanine-D-glutamate-meso-2,6-diaminoheptanedioate + ATP + UDP-N-acetylmuramate -> ADP + H+ + Phosphate + UDP-N-acetylmuramoyl-L-alanyl-D-gamma-glutamyl-meso-2,6-diaminopimelate in the cytosol. UDP-N-acetylmuramate:L-alanyl-gamma-D-glutamyl-meso-diaminopimelate ligase, no gene assigned.
- L-alanine-D-glutamate-meso-2,6-diaminoheptanedioate-D-alanine [periplasm] + ATP [cytosol] + H2O [cytosol] -> L-alanine-D-glutamate-meso-2,6-diaminoheptanedioate-D-alanine [cytosol] + ADP [cytosol] + H+ [cytosol] + Phosphate [cytosol]. Tetrapeptide (LalaDgluMdapDala) transport via ABC system (periplasm), encoded by CLOINNGCF_027687515_14055 or (CLOINNGCF_027687515_03330 and CLOINNGCF_027687515_03335 and CLOINNGCF_027687515_03345) or (CLOINNGCF_027687515_03330 and CLOINNGCF_027687515_03335 and CLOINNGCF_027687515_03345 and CLOINNGCF_027687515_14720).
- L-alanine-D-glutamate-meso-2,6-diaminoheptanedioate-D-alanine + H2O -> L-alanine-D-glutamate-meso-2,6-diaminoheptanedioate + D-Alanine in the cytosol. Tetrapeptide L,D-carboxypeptidase, no gene assigned.
- N-Acetyl-D-glucosamine(anhydrous)N-Acetylmuramyl-tetrapeptide + H2O -> D-Alanine + N-Acetyl-D-glucosamine(anhydrous)N-Acetylmuramyl-tripeptide in the periplasm. N-Acetyl-D-glucosamine(anhydrous)N-Acetylmuramyl-tetrapeptide L,D-carboxypeptidase (periplasmic), encoded by CLOINNGCF_027687515_07725.
- N-Acetyl-D-glucosamine(anhydrous)N-Acetylmuramyl-tripeptide + H2O -> L-alanine-D-glutamate-meso-2,6-diaminoheptanedioate + N-Acetyl-D-glucosamine(anhydrous)N-Acetylmuramic acid in the periplasm. N-Acetyl-D-glucosamine(anhydrous)N-Acetylmuramyl-tripeptide amidase (periplasm), encoded by CLOINNGCF_027687515_18905.
- H2O + Two disacharide linked murein units, tetrapeptide corsslinked tetrapeptide (A2pm->D-ala) (middle of chain) -> Two linked disacharide tetrapeptide murein units (uncrosslinked, middle of chain) in the periplasm. Murein D,D-endopeptidase (murein4px4p) (periplasm), encoded by CLOINNGCF_027687515_07725.
- Two linked disacharide tetrapeptide murein units (uncrosslinked, middle of chain) -> 2 N-Acetyl-D-glucosamine(anhydrous)N-Acetylmuramyl-tetrapeptide in the periplasm. Murein lytic transglycosylase (murein4p4p) (periplasm), no gene assigned.
- H2O + Two disacharide linked murein units, pentapeptide corsslinked tripeptide (A2pm->A2pm) (middle of chain) -> Two linked disacharide pentapeptide and tripeptide murein units (uncrosslinked, middle of chain) in the periplasm. Murein L,D-endopeptidase (murein5px3p) (periplasm), no gene assigned.
- Two linked disacharide tetrapeptide and tripeptide murein units (uncrosslinked, middle of chain) -> N-Acetyl-D-glucosamine(anhydrous)N-Acetylmuramyl-tripeptide + N-Acetyl-D-glucosamine(anhydrous)N-Acetylmuramyl-tetrapeptide in the periplasm. Murein lytic transglycosylase (murein4p3p) (periplasm), no gene assigned.